iATCC19606 (hzauzqy/Exogenous-Nutrients): Thiamine metabolism
Organism: an organism or community that the file does not name
12 reactions and 11 genes.

1. Thiamin hydrolase (R02133), EC 3.5.99.2
   Thiamine + H2O <-> 4-Amino-5-hydroxymethyl-2-methylpyrimidine + 5-(2-Hydroxyethyl)-4-methylthiazole + H+  (cytoplasm)
   Genes: COBRAProtein415 [PROKKA_01188]

2. ATP:4-amino-5-hydroxymethyl-2-methylpyrimidine 5-phosphotransferase (R03471), EC 2.7.1.49
   ATP + 4-Amino-5-hydroxymethyl-2-methylpyrimidine -> 4-Amino-2-methyl-5-phosphomethylpyrimidine + ADP  (cytoplasm)
   Genes: COBRAProtein37 [PROKKA_00374]

3. ATP:4-amino-2-methyl-5-phosphomethylpyrimidine phosphotransferase (R04509), EC 2.7.4.7
   4-Amino-2-methyl-5-phosphomethylpyrimidine + ATP -> 2-Methyl-4-amino-5-hydroxymethylpyrimidine diphosphate + ADP  (cytoplasm)
   Genes: COBRAProtein37 [PROKKA_00374]

4. 2-methyl-4-amino-5-hydroxymethylpyrimidine-diphosphate:4-methyl-5-(2-phosphoethyl)-thiazole 2-methyl-4-aminopyridine-5-methenyltransferase (R03223), EC 2.5.1.3
   2-Methyl-4-amino-5-hydroxymethylpyrimidine diphosphate + 4-Methyl-5-(2-phosphoethyl)thiazole -> Diphosphate + Thiamin monophosphate  (cytoplasm)
   Genes: COBRAProtein530 [PROKKA_02105]

5. ATP:thiamin-phosphate phosphotransferase (R00617), EC 2.7.4.16
   ATP + Thiamin monophosphate -> Thiamin diphosphate + ADP  (cytoplasm)
   Genes: COBRAProtein165 [PROKKA_01290]

6. Thiamin diphosphate phosphohydrolase (R00615), EC 3.6.1.15
   Thiamin diphosphate + H2O -> Orthophosphate + Thiamin monophosphate  (cytoplasm)
   Genes: COBRAProtein164 [PROKKA_00648]

7. ATP:4-methyl-5-(2-hydroxyethyl)-thiazole 2-phosphotransferase (R04448), EC 2.7.1.50
   ATP + 5-(2-Hydroxyethyl)-4-methylthiazole <-> 4-Methyl-5-(2-phosphoethyl)thiazole + ADP  (cytoplasm)
   Genes: COBRAProtein605 [PROKKA_02547]

8. 1-Deoxy-D-xylulose-5-phosphate pyruvate-lyase (carboxylating) (R05636), EC 2.2.1.7
   D-Glyceraldehyde 3-phosphate + Pyruvate -> 1-Deoxy-D-xylulose 5-phosphate + CO2  (cytoplasm)
   Genes: COBRAProtein686 [PROKKA_01536]

9. 1-deoxy-D-xylulose 5-phosphate:thiol sulfurtransferase (R10247), EC 2.8.1.10
   Iminoglycine + 1-Deoxy-D-xylulose 5-phosphate + Thiocarboxy-[sulfur-carrier protein] <-> 2 H2O + Sulfur-carrier protein + 2-[(2R,5Z)-2-Carboxy-4-methylthiazol-5(2H)-ylidene]ethyl phosphate  (cytoplasm)
   Genes: COBRAProtein776 [PROKKA_02358]

10. L-cysteine:[ThiI] sulfurtransferase (R07460), EC 2.8.1.7
   L-Cysteine + [Enzyme]-cysteine <-> L-Alanine + [Enzyme]-S-sulfanylcysteine  (cytoplasm)
   Genes: COBRAProtein722 [PROKKA_03046]

11. glycine:oxygen oxidoreductase (R07463), EC 1.4.3.19
   Oxygen + Glycine -> Iminoglycine + Hydrogen peroxide  (cytoplasm)
   Genes: COBRAProtein723 [PROKKA_00132]

12. thiamine biosynthesis protein ThiC (R623)
   Aminoimidazole ribotide -> 4-Amino-5-hydroxymethyl-2-methylpyrimidine  (cytoplasm)
   Genes: COBRAProtein831 [PROKKA_00873]